One subsystem of Path2Models BMID000000141433, a genome-scale metabolic model of Streptococcus suis (strain BM407): 25 reactions and 40 genes.
The model assigns no subsystems; reactions are grouped by the KEGG pathway of their KEGG reaction, so a group may be only a fragment of its pathway. Arrows are two-way because the pipeline did not curate directions.

- ATP + L-aspartate(1-) <=> 4-phosphonato-L-aspartic acid(2-) + ADP in the intracellular. ATP:L-aspartate 4-phosphotransferase (EC 2.7.2.4), encoded by SSUBM407_RS08715 [SSUBM407_1684] or MetaCyc_GJD0_1764_MONOMER. KEGG R00480.
- H(+) + 4-phosphonato-L-aspartic acid(2-) + NADPH <=> L-aspartate 4-semialdehyde + NADP(+) + phosphate in the intracellular. L-Aspartate-4-semialdehyde:NADP+ oxidoreductase (phosphorylating) (EC 1.2.1.11), encoded by SSUBM407_RS06120 [SSUBM407_1160] or MetaCyc_GJD0_1234_MONOMER. KEGG R02291.
- H(+) + NADH(2-) + L-aspartate 4-semialdehyde <=> L-homoserine zwitterion + NAD(+) in the intracellular. L-Homoserine:NAD+ oxidoreductase (EC 1.1.1.3), encoded by SSUBM407_RS05745 [SSUBM407_1086]. KEGG R01773.
- H(+) + O-phosphonato-L-homoserine(2-) + ADP <=> ATP + L-homoserine zwitterion in the intracellular. ATP:L-homoserine O-phosphotransferase (EC 2.7.1.39), encoded by thrB [SSUBM407_1085] or MetaCyc_GJD0_1154_MONOMER. KEGG R01771.
- H(+) + L-aspartate 4-semialdehyde + NADPH <=> L-homoserine zwitterion + NADP(+) in the intracellular. L-homoserine:NADP+ oxidoreductase (EC 1.1.1.3), encoded by SSUBM407_RS05745 [SSUBM407_1086] or MetaCyc_GJD0_1155_MONOMER. KEGG R01775.
- H(+) + 3-hydroxypyruvate + NADPH <=> D-glycerate + NADP(+) in the intracellular. D-Glycerate:NADP+ 2-oxidoreductase (EC 1.1.1.79, 1.1.1.81, 1.1.1.92), no gene assigned. KEGG R01392.
- H(+) + 3-phospho-D-glycerate + ADP <=> D-glycerate + ATP in the intracellular. ATP:(R)-glycerate 3-phosphotransferase (EC 2.7.1.31), encoded by SSUBM407_RS07300 [SSUBM407_1399] or MetaCyc_GJD0_1476_MONOMER. KEGG R01514.
- H(+) + 2-phospho-D-glycerate + ADP <=> D-glycerate + ATP in the intracellular. ATP:(R)-glycerate 2-phosphotransferase (EC 2.7.1.165, 2.7.1.31), encoded by MetaCyc_GJD0_1476_MONOMER. KEGG R08572.
- H(+) + NADH(2-) + 3-phospho-hydroxypyruvate <=> 3-phospho-D-glycerate + NAD(+) in the intracellular. 3-Phospho-D-glycerate:NAD+ 2-oxidoreductase (EC 1.1.1.95), encoded by SSUBM407_RS06335 [SSUBM407_1201] or MetaCyc_GJD0_1275_MONOMER. KEGG R01513.
- 3-phospho-D-glycerate <=> 2-phospho-D-glycerate in the intracellular. 2-Phospho-D-glycerate 2,3-phosphomutase (EC 5.4.2.1, 5.4.2.4), encoded by SSUBM407_RS01465 [SSUBM407_0268] or SSUBM407_RS02895 [SSUBM407_0527] or SSUBM407_RS07935 [SSUBM407_1527] or MetaCyc_GJD0_305_MONOMER or MetaCyc_GJD0_587_MONOMER or MetaCyc_GJD0_1974_MONOMER or MetaCyc_GJD0_1605_MONOMER. KEGG R01518.
- H(+) + NADH(2-) + lipoylprotein <=> dihydrolipoylprotein + NAD(+) in the intracellular. dihydrolipoylprotein:NAD+ oxidoreductase (EC 1.8.1.4), encoded by lpdA [SSUBM407_1707]. KEGG R03815.
- NH4(+) + dihydrolipoylprotein + (6R)-5,10-methylenetetrahydrofolate <=> (6S)-5,6,7,8-tetrahydrofolate + S(8)-aminomethyldihydrolipoylprotein in the intracellular. S-aminomethyldihydrolipoylprotein:(6S)-tetrahydrofolate aminomethyltransferase (ammonia-forming) (EC 2.1.2.10), encoded by glyA [SSUBM407_1041]. KEGG R04125.
- (6R)-5,10-methylenetetrahydrofolate + H2O + glycine <=> L-serine + (6S)-5,6,7,8-tetrahydrofolate in the intracellular. 5,10-Methylenetetrahydrofolate:glycine hydroxymethyltransferase (EC 2.1.2.1), encoded by glyA [SSUBM407_1041] or MetaCyc_GJD0_1182_MONOMER or MetaCyc_GJD0_1109_MONOMER. KEGG R00945.
- H2O + O-phospho-L-serine <=> L-serine + phosphate in the intracellular. O-phospho-L-serine phosphohydrolase (EC 3.1.3.2, 3.1.3.26, 3.1.3.3, 3.1.3.8), encoded by serB [SSUBM407_1402] or MetaCyc_GJD0_1479_MONOMER. KEGG R00582.
- NH4(+) + pyruvate <=> L-serine in the intracellular. L-serine ammonia-lyase (EC 4.2.1.13, 4.3.1.15, 4.3.1.17, 4.3.1.19), encoded by sdaAB [SSUBM407_2013] or sdaAA [SSUBM407_2014] or ilvA [SSUBM407_1751] or MetaCyc_GJD0_2100_MONOMER or MetaCyc_GJD0_2099_MONOMER. KEGG R00220.
- L-serine + glyoxylate <=> glycine + 3-hydroxypyruvate in the intracellular. L-Serine:glyoxylate aminotransferase (EC 2.6.1.45), encoded by glyA [SSUBM407_1041]. KEGG R00588.
- glycine + acetaldehyde <=> L-allothreonine zwitterion in the intracellular. L-Allothreonine acetaldehyde-lyase (EC 4.1.2.48, 4.1.2.49, 4.1.2.5), encoded by SSUBM407_RS05875 [SSUBM407_1112]. KEGG R06171.
- glycine + acetaldehyde <=> L-threonine zwitterion in the intracellular. L-threonine acetaldehyde-lyase (glycine-forming) (EC 4.1.2.48, 4.1.2.5), encoded by SSUBM407_RS05875 [SSUBM407_1112] or MetaCyc_GJD0_1182_MONOMER. KEGG R00751.
- NH4(+) + 2-oxobutanoate <=> L-threonine zwitterion in the intracellular. L-threonine ammonia-lyase (2-oxobutanoate-forming) (EC 4.3.1.19), encoded by ilvA [SSUBM407_1751] or MetaCyc_GJD0_2100_MONOMER or MetaCyc_GJD0_1831_MONOMER. KEGG R00996.
- O-phosphonato-L-homoserine(2-) + H2O <=> L-threonine zwitterion + phosphate in the intracellular. O-phospho-L-homoserine phosphate-lyase (adding water;L-threonine-forming) (EC 4.2.3.1, 4.2.99.2), encoded by thrC [SSUBM407_0253] or MetaCyc_GJD0_290_MONOMER. KEGG R01466.
- 2 H(+) + NADH(2-) + L-2-amino-3-oxobutanoate <=> L-threonine zwitterion + NAD(+) in the intracellular. L-threonine:NAD+ oxidoreductase (EC 1.1.1.103), encoded by MetaCyc_GJD0_288_MONOMER. KEGG R01465.
- 2-oxoglutarate + O-phospho-L-serine <=> 3-phospho-hydroxypyruvate + L-glutamate in the intracellular. 3-Phosphoserine:2-oxoglutarate aminotransferase (EC 2.6.1.52), encoded by serC [SSUBM407_1203] or MetaCyc_GJD0_1277_MONOMER. KEGG R04173.
- homocysteine zwitterion + betaine <=> N,N-dimethylglycine zwitterion + L-methionine zwitterion in the intracellular. Trimethylaminoacetate:L-homosysteine S-methyltransferase (EC 2.1.1.5), encoded by metE [SSUBM407_1653] or mmuM [SSUBM407_1883]. KEGG R02821.
- H2O + L-cystathionine dizwitterion <=> NH4(+) + 2-oxobutanoate + L-cysteine zwitterion in the intracellular. L-cystathionine cysteine-lyase (deaminating; 2-oxobutanoate-forming) (EC 4.4.1.1), encoded by MetaCyc_GJD0_1179_MONOMER. KEGG R01001.
- NH4(+) + hydrogen peroxide + methylglyoxal <=> ammonioacetone + H2O + dioxygen in the intracellular. aminoacetone:oxygen oxidoreductase(deaminating) (EC 1.4.3.21, 1.4.3.4), no gene assigned. KEGG R02529.

Subsystem: Glycine, serine and threonine metabolism